filtered-Reactions.tbl (DriesClose/Validation-PaRMMoSaHN): 11-oxyandrogens biosynthesis
Organism: an organism or community that the file does not name
4 reactions and 1 gene.

1. 5alpha-pregnane-3,20-dione:NADP+ 5-oxidoreductase (rxn01583_c0), EC 1.3.1.22, 1.3.1.4, 1.3.1.30
   H+ + NADPH + Progesterone -> NADP + 5alpha-Pregnane-3,20-dione  (cytosol)
   Genes: MAHDIM_03265

2. 5alpha-cholestan-3-one:NADP+ delta4-oxidoreductase (rxn01901_c0), EC 1.3.1.22, 1.3.1.4, 1.3.1.30
   H+ + NADPH + Cholestenone -> NADP + 5alpha-Cholestan-3-one  (cytosol)
   Genes: MAHDIM_03265

3. 4,5alpha-dihydrocortisone:NADP+ delta4-oxidoreductase (rxn02069_c0), EC 1.3.1.22, 1.3.1.4, 1.3.1.30
   H+ + NADPH + Cortisone -> NADP + 4,5alpha-Dihydrocortisone  (cytosol)
   Genes: MAHDIM_03265

4. 5alpha-Dihydrodeoxycorticosterone:NADP+ 5-oxidoreductase (rxn14322_c0), EC 1.3.1.22, 1.3.1.4, 1.3.1.30
   H+ + NADPH + DOC -> NADP + Allopregnane-21-ol-3,20-dione  (cytosol)
   Genes: MAHDIM_03265